Peptidoglycan biosynthesis in Corynebacterium diphtheriae bv. mitis
Subsystem of 1806053.29 (emmamglass/Bacterial_Pathogens_GENRE_Database), a genome-scale metabolic model of Corynebacterium diphtheriae bv. mitis. It holds 9 reactions and 18 genes.
The model file names no subsystems; reactions are grouped by the subsystem or pathway that their identifiers have in BiGG, VMH, KEGG or MetaCyc, so a group may be only a fragment of its pathway.
The model names genes by KEGG entries, such as tco:Theco_1007. These are probably homologs, not this organism's own genes.

- Bactoprenyl diphosphate + H2O => Undecaprenylphosphate + Phosphate + 2 H+ in the cytosol. Undecaprenyl-diphosphate phosphohydrolase (EC 3.6.1.27), encoded by tco:Theco_1007 or cdip:ERS451417_02234 or cdv:CDVA01_1132 or rhr:CKA34_00620.
- UDPMurAc(oyl-L-Ala-D-gamma-Glu-L-Lys-D-Ala-D-Ala) + Undecaprenylphosphate <=> MurAc(oyl-L-Ala-D-gamma-Glu-L-Lys-D-Ala-D-Ala)-diphospho- undecaprenol + UMP in the cytosol. Udpmurac(Oyl-L-Ala-D-Gamma-Glu-L-Lys-D-Ala-D-Ala):Undecaprenyl-Phosphate Phospho-N-Acetylmuramoyl-Pentapeptide-Transferase (EC 2.7.8.13), encoded by cdp:CD241_1537.
- UDP-N-acetylmuramoyl-L-alanyl-D-glutamyl-6-carboxy-L-lysyl-D-alanyl- D-alanine + Undecaprenylphosphate <=> UMP + Undecaprenyl-diphospho-N-acetylmuramoyl-L-alanyl-D-glutamyl-meso-2-6-diaminopimeloyl-D-alanyl-D-alanine in the cytosol. Udp-N-Acetylmuramoyl-L-Alanyl-Gamma-D-Glutamyl-Meso-2,6-Diaminopimeloyl-D-Alanyl-D-Alanine:Undecaprenyl-Phosphate Phospho-N-Acetylmuramoyl-Pentapeptide-Transferase (EC 2.7.8.13), encoded by cdp:CD241_1537.
- Undecaprenyl-diphospho-N-acetylmuramoyl-L-alanyl-D-glutamyl-meso-2-6-diaminopimeloyl-D-alanyl-D-alanine + UDP-N-acetylglucosamine <=> Undecaprenyl-diphospho-N-acetylmuramoyl--N-acetylglucosamine-L-ala-D-glu-meso-2-6-diaminopimeloyl-D-ala-D-ala + UDP in the cytosol. Udp-N-Acetyl-D-Glucosamine:Undecaprenyl-Diphospho-N-Acetylmuramoyl-L-Alanyl-Gamma-D-Glutamyl-Meso-2,6-Diaminopimeloyl-D-Alanyl-D-Alanine 4-Beta-N-Acetylglucosaminlytransferase (EC 2.4.1.227), encoded by cdh:CDB402_1501 or lxy:O159_16300.
- MurAc(oyl-L-Ala-D-gamma-Glu-L-Lys-D-Ala-D-Ala)-diphospho- undecaprenol + UDP-N-acetylglucosamine <=> Undecaprenyl-diphospho-N-acetylmuramoyl-(N-acetylglucosamine)-L-alanyl-gamma-D-glutamyl-L-lysyl-D-alanyl-D-alanine + UDP in the cytosol. Udp-N-Acetyl-D-Glucosamine:N-Acetyl-Alpha-D-Muramyl(Oyl-L-Ala-Gamma-D-Glu-L-Lys-D-Ala-D-Ala)-Diphosphoundecaprenol 4-Beta-N-Acetylglucosaminlytransferase (EC 2.4.1.227), encoded by cdh:CDB402_1501 or lxy:O159_16300.
- Bactoprenyl diphosphate => Undecaprenyl-diphospho-N-acetylmuramoyl--N-acetylglucosamine-L-ala-D-glu-meso-2-6-diaminopimeloyl-D-ala-D-ala in the cytosol. [Poly-N-Acetyl-D-Glucosaminyl-(1->4)-(N-Acetyl-D-Muramoylpentapeptide)]-Diphosphoundecaprenol:[N-Acetyl-D-Glucosaminyl-(1->4)-N-Acetyl-D-Muramoylpentapeptide]-Diphosphoundecaprenol Polysaccharidetransferase (EC 2.4.1.129), encoded by dgi:Desgi_2834 or dax:FDQ92_04305 or fbl:Fbal_3205 or cdi:DIP0055 or ard:AXF14_04620 or cpy:Cphy_1337.
- UDP-N-acetylmuramoyl-L-alanyl-D-glutamyl-L-lysine + ATP + Ala-Ala <=> UDP-N-acetylmuramoyl-L-alanyl-D-glutamyl-L-lysyl-D-alanyl-D-alanine + ADP + Phosphate + H+ in the cytosol. Udp-N-Acetylmuramoyl-L-Alanyl-D-Glutamyl-L-Lysine:Alanyl-D-Alanine Ligase (Adp-Forming) (EC 6.3.2.10), encoded by halk:CUU95_12670 or cdr:CDHC03_1514 or thu:AC731_011185 or hmo:HM1_1592 or slac:SKTS_14590.
- ATP + L-Lysine + UDP-N-acetylmuramoyl-L-alanyl-D-glutamate => UDP-N-acetylmuramoyl-L-alanyl-gamma-D-glutamyl-L-lysine + ADP + Phosphate + H+ in the cytosol. UDP-N-acetylmuramoyl-L-alanyl-D-glutamate:L-lysine ligase (EC 6.3.2.7), no gene assigned.
- ATP + Ala-Ala + UDP-N-acetylmuramoyl-L-alanyl-gamma-D-glutamyl-L-lysine => UDPMurAc(oyl-L-Ala-D-gamma-Glu-L-Lys-D-Ala-D-Ala) + ADP + Phosphate + H+ in the cytosol. UDP-N-acetylmuramoyl-L-alanyl-D-glutamyl-L-lysine:alanyl-D-alanine (EC 6.3.2.10), no gene assigned.

Genes: tco:Theco_1007, cdip:ERS451417_02234, cdv:CDVA01_1132, rhr:CKA34_00620, cdh:CDB402_1501, lxy:O159_16300, cdp:CD241_1537, dgi:Desgi_2834, dax:FDQ92_04305, fbl:Fbal_3205, cdi:DIP0055, ard:AXF14_04620, cpy:Cphy_1337, halk:CUU95_12670, cdr:CDHC03_1514, thu:AC731_011185, hmo:HM1_1592, slac:SKTS_14590